# Teichoic acid biosynthesis - Alteromonas mediterranea 615
KEGG pathway amh00552
Organism: Alteromonas mediterranea 615 (Prokaryotes > Bacteria > other Gammaproteobacteria > Alteromonas)
The steps and any description are KEGG's general ones. This genome's genes are matched to them by orthology.
Class: Metabolism > Glycan biosynthesis and metabolism

Teichoic acids (TAs) are a class of cell surface glycopolymers found in the cell wall of Gram-positive bacteria. They are anionic polymers consisting of glycerol phosphate (GroP) or ribitol phosphate (RboP) repeat units linked by phosphodiester bonds. There are two types of teichoic acids: wall teichoic acid (WTA), which is attached to peptidoglycan by a disaccharide linkage unit, and lipoteichoic acid (LTA), which is attached to the plasma membrane by the Glc-DAG anchor. The repat units of both WTA and LTA may further be modified by glycosyl residues and/or D-alanine esters, generating structural variations.

Reactions
- di-trans,poly-cis-Undecaprenyl diphosphate => di-trans,poly-cis-Undecaprenyl phosphate. di-trans,poly-cis-Undecaprenyl diphosphate + H2O <=> di-trans,poly-cis-Undecaprenyl phosphate + Orthophosphate (R05627, EC 3.6.1.27). Catalysed by undecaprenyl-diphosphatase: I633_03550; undecaprenyl-diphosphatase: I633_03315, I633_01175.
- UDP-N-acetyl-D-glucosamine + di-trans,poly-cis-Undecaprenyl phosphate => N-Acetyl-alpha-D-glucosaminyl-diphospho-ditrans,octacis-undecaprenol. UDP-N-acetyl-D-glucosamine + di-trans,poly-cis-Undecaprenyl phosphate <=> N-Acetyl-alpha-D-glucosaminyl-diphospho-ditrans,octacis-undecaprenol + UMP (R12859, EC 2.7.8.33). Catalysed by UDP-GlcNAc:undecaprenyl-phosphate/decaprenyl-phosphate GlcNAc-1-phosphate transferase: I633_04835.
- N-Acetyl-alpha-D-glucosaminyl-diphospho-ditrans,octacis-undecaprenol + UDP-N-acetyl-D-mannosamine => N-Acetyl-beta-D-mannosaminyl-(1->4)-N-acetyl-alpha-D-glucosaminyl-diphospho-ditrans,octacis-undecaprenol. UDP-N-acetyl-D-mannosamine + N-Acetyl-alpha-D-glucosaminyl-diphospho-ditrans,octacis-undecaprenol <=> N-Acetyl-beta-D-mannosaminyl-(1->4)-N-acetyl-alpha-D-glucosaminyl-diphospho-ditrans,octacis-undecaprenol + UDP (R06129, EC 2.4.1.187). Catalysed by N-acetylglucosaminyldiphosphoundecaprenol N-acetyl-beta-D-mannosaminyltransferase: I633_08465.
